One subsystem of ecModel_batch (SysBioChalmers/EnzymeConstrained_humanModels), a genome-scale metabolic model of Homo sapiens: 20 reactions and 20 genes.

1. (No1)
   ATP [cytosol] + tRNA(tyr) [cytosol] + tyrosine [cytosol] + 3.6075e-05 prot_P54577 [extracellular] -> AMP [cytosol] + L-tyrosyl-tRNA(tyr) [cytosol] + PPi [cytosol]
   Genes: YARS1

2. (No1)
   alanine [cytosol] + ATP [cytosol] + tRNA(ala) [cytosol] + 2.3148e-06 prot_P49588 [extracellular] -> AMP [cytosol] + L-alanyl-tRNA(ala) [cytosol] + PPi [cytosol]
   Genes: AARS1

3. (No1)
   arginine [cytosol] + ATP [cytosol] + tRNA(arg) [cytosol] + 1.7921e-05 prot_P54136 [extracellular] -> AMP [cytosol] + L-arginyl-tRNA(arg) [cytosol] + PPi [cytosol]
   Genes: RARS1

4. (No1)
   asparagine [cytosol] + ATP [cytosol] + tRNA(asn) [cytosol] + 2.7503e-05 prot_O43776 [extracellular] -> AMP [cytosol] + L-asparaginyl-tRNA(asn) [cytosol] + PPi [cytosol]
   Genes: NARS1

5. (No1)
   aspartate [cytosol] + ATP [cytosol] + tRNA(asp) [cytosol] + 4.1459e-05 prot_P14868 [extracellular] -> AMP [cytosol] + L-aspartyl-tRNA(asp) [cytosol] + PPi [cytosol]
   Genes: DARS1

6. (No1)
   ATP [cytosol] + cysteine [cytosol] + tRNA(cys) [cytosol] + 1.9562e-06 prot_P49589 [extracellular] -> AMP [cytosol] + L-cysteinyl-tRNA(cys) [cytosol] + PPi [cytosol]
   Genes: CARS1

7. (No1)
   ATP [cytosol] + glutamine [cytosol] + tRNA(gln) [cytosol] + 9.9206e-05 prot_P47897 [extracellular] -> AMP [cytosol] + L-glutaminyl-tRNA(gln) [cytosol] + PPi [cytosol]
   Genes: QARS1

8. (No1)
   ATP [cytosol] + glutamate [cytosol] + tRNA(glu) [cytosol] + 3.4294e-06 prot_P07814 [extracellular] -> AMP [cytosol] + L-glutamyl-tRNA(glu) [cytosol] + PPi [cytosol]
   Genes: EPRS1

9. (No1)
   ATP [cytosol] + glycine [cytosol] + tRNA(gly) [cytosol] + 1.6693e-05 prot_P41250 [extracellular] -> AMP [cytosol] + glycyl-tRNA(gly) [cytosol] + PPi [cytosol]
   Genes: GARS1

10. (No1)
   ATP [cytosol] + histidine [cytosol] + tRNA(his) [cytosol] + 6.9444e-06 prot_P12081 [extracellular] -> AMP [cytosol] + L-histidyl-tRNA(his) [cytosol] + PPi [cytosol]
   Genes: HARS1

11. (No1)
   ATP [cytosol] + isoleucine [cytosol] + tRNA(ile) [cytosol] + 2.6709e-06 prot_P41252 [extracellular] -> AMP [cytosol] + L-isoleucyl-tRNA(ile) [cytosol] + PPi [cytosol]
   Genes: IARS1

12. (No1)
   ATP [cytosol] + leucine [cytosol] + tRNA(leu) [cytosol] + 0.00034722 prot_Q9P2J5 [extracellular] -> AMP [cytosol] + L-leucyl-tRNA(leu) [cytosol] + PPi [cytosol]
   Genes: LARS1

13. (No1)
   ATP [cytosol] + lysine [cytosol] + tRNA(lys) [cytosol] + 6.4901e-06 prot_Q15046 [extracellular] -> AMP [cytosol] + L-lysyl-tRNA(lys) [cytosol] + PPi [cytosol]
   Genes: KARS1

14. (No1)
   ATP [cytosol] + methionine [cytosol] + tRNA(met) [cytosol] + 0.0084175 prot_P56192 [extracellular] -> AMP [cytosol] + L-methionyl-tRNA(met) [cytosol] + PPi [cytosol]
   Genes: MARS1

15. (No1)
   ATP [cytosol] + phenylalanine [cytosol] + tRNA(phe) [cytosol] + 9.5785e-05 prot_Q9NSD9 [extracellular] + 9.5785e-05 prot_Q9Y285 [extracellular] -> AMP [cytosol] + L-phenylalanyl-tRNA(phe) [cytosol] + PPi [cytosol]
   Genes: FARSB and FARSA

16. (No1)
   ATP [cytosol] + proline [cytosol] + tRNA(pro) [cytosol] + 3.4294e-06 prot_P07814 [extracellular] -> AMP [cytosol] + L-prolyl-tRNA(pro) [cytosol] + PPi [cytosol]
   Genes: EPRS1

17. (No1)
   ATP [cytosol] + serine [cytosol] + tRNA(ser) [cytosol] + 7.1225e-05 prot_P49591 [extracellular] -> AMP [cytosol] + L-seryl-tRNA(ser) [cytosol] + PPi [cytosol]
   Genes: SARS1

18. (No1)
   ATP [cytosol] + threonine [cytosol] + tRNA(thr) [cytosol] + 3.0864e-06 prot_P26639 [extracellular] -> AMP [cytosol] + L-threonyl-tRNA(thr) [cytosol] + PPi [cytosol]
   Genes: TARS1

19. (No1)
   ATP [cytosol] + tRNA(trp) [cytosol] + tryptophan [cytosol] + 0.00019841 prot_P23381 [extracellular] -> AMP [cytosol] + L-tryptophanyl-tRNA(trp) [cytosol] + PPi [cytosol]
   Genes: WARS1

20. (No1)
   ATP [cytosol] + tRNA(val) [cytosol] + valine [cytosol] + 5.5556e-06 prot_P26640 [extracellular] -> AMP [cytosol] + L-valyl-tRNA(val) [cytosol] + PPi [cytosol]
   Genes: VARS1

Genes: YARS1, AARS1, RARS1, NARS1, DARS1, CARS1, QARS1, EPRS1, GARS1, HARS1, IARS1, LARS1, KARS1, MARS1, FARSB, FARSA, SARS1, TARS1, WARS1, VARS1

Subsystem: Aminoacyl-tRNA biosynthesis